16bestgem Ectocarpus sp7: L-homoserine biosynthesis
Organism: Ectocarpus
3 reactions and 8 genes.

1. L-Aspartate-4-semialdehyde:NADP+ oxidoreductase (phosphorylating)
   L-aspartate 4-semialdehyde + phosphate + NADP+ <-> L-aspartyl-4-phosphate + NADPH + H+  (cytosol)
   Genes: Ec_01_007470_1

2. ATP:L-aspartate 4-phosphotransferase
   L-aspartate + ATP -> L-aspartyl-4-phosphate + ADP  (cytosol)
   Genes: (Ec_12_000300_1) or (Ec_11_000830_1) or (Ec_13_002530_1) or (Ec_12_000300_3 and Ec_12_000300_1) or (Ec_01_005000_1 and Ec_11_004120_1)

3. L-Homoserine:NAD+ oxidoreductase
   L-aspartate 4-semialdehyde + NAD(P)H + H+ -> L-homoserine + NAD(P)+  (cytosol)
   Genes: (Ec_01_005000_1 and Ec_11_004120_1) or (Ec_11_000830_1) or (Ec_11_004120_1) or (Ec_01_005000_1) or (Ec_11_000960_2)